Gut microbiome atlas model msp_0266: Benzoate degradation
Organism: Fusobacterium ulcerans (metagenomic species pangenome msp_0266)
6 reactions.
The model file names no subsystems; reactions are grouped by the subsystem or pathway that their identifiers have in BiGG, VMH, KEGG or MetaCyc, so a group may be only a fragment of its pathway.

- 4-Carboxy-4-hydroxy-2-oxoadipate => Pyruvate + Oxaloacetate in the cytosol. 4-Hydroxy-4-carboxymethyl-2-oxoglutarate pyruvate-lyase (EC 4.1.3.17), no gene assigned.
- 2 Pyruvate => Parapyruvate in the cytosol. 4-Hydroxy-4-methyl-2-oxoglutarate pyruvate-lyase (EC 4.1.3.17), no gene assigned.
- NADPH + H+ + Acetoacetyl-CoA => NADP + (S)-3-Hydroxybutyryl-CoA in the cytosol. (S)-3-Hydroxybutanoyl-CoA:NADP+ oxidoreductase (EC 1.1.1.157), no gene assigned.
- H2O + 3-oxoadipate-enol-lactone => H+ + 3-Oxoadipate in the cytosol. 4-Carboxymethylbut-3-en-4-olide enol-lactonohydrolase (EC 3.1.1.24), no gene assigned.
- 4-Carboxymuconolactone <=> H+ + 3-Carboxy-cis,cis-muconate in the cytosol. 2-Carboxy-2,5-dihydro-5-oxofuran-2-acetate lyase (decyclizing) (EC 5.5.1.2), no gene assigned.
- 4-Carboxy-4-hydroxy-2-oxoadipate <=> H2O + 4-Oxalomesaconate in the cytosol. 2-Hydroxy-4-oxobutane-1,2,4-tricarboxylate 2,3-hydro-lyase (EC 4.2.1.83), no gene assigned.